A KEGG organism pathway
Organism: Bacillus subtilis subsp. subtilis JH642 (Prokaryotes > Bacteria > Bacilli > Bacillus)
Derived from the reference map by orthology, which does not show that the pathway is active here.

## Genes
* dnaK (BSUA_02724): molecular chaperone DnaK [K04043]
* groEL (BSUA_00669): molecular chaperone GroEL [K04077; EC 5.6.1.7]
* htpG (BSUA_04224): heat shock protein 90 [K04079]

Name of this pathway: Integrated stress response (ISR) signaling pathway - Bacillus subtilis subsp. subtilis JH642
KEGG pathway bsul04156
Class: Cellular Processes > Cell growth and death
